1415775.6 (emmamglass/Bacterial_Pathogens_GENRE_Database): Lysine biosynthesis
Organism: Clostridium baratii str. Sullivan
13 reactions and 24 genes.
The model file names no subsystems; reactions are grouped by the subsystem or pathway that their identifiers have in BiGG, VMH, KEGG or MetaCyc, so a group may be only a fragment of its pathway.
Identifiers like roc:HF520_02675 are KEGG genes, often of other species, which seem to stand in for this genome's matching genes.

1. 2-Aminoadipic Aminotransferase (rxn17384_c), EC 2.6.1.39
   L-2-Aminoadipate + 2-Oxoglutarate <-> 2-Oxoadipate + L-Glutamate  (cytosol)
   Genes: roc:HF520_02675 or aoe:Clos_1183 or clj:CLJU_c29430 or cbv:U729_3043

2. Acetyl-L,L-diaminopimelate aminotransferase (rxn03086_c), EC 2.6.1.-
   N-acetyl-LL-2,6-diaminopimelate + 2-Oxoglutarate <-> L-2-Acetamido-6-oxopimelate + L-Glutamate  (cytosol)
   Genes: cale:FDN13_04095 or stea:C0679_14595

3. N-Succinyl-L-2,6-Diaminoheptanedioate:2-Oxoglutarate Amino-Transferase (rxn03087_c), EC 2.6.1.17
   2-Oxoglutarate + N-Succinyl-L-2,6-diaminopimelate <-> L-Glutamate + N-Succinyl-L-2-amino-6-oxopimelate  (cytosol)
   Genes: cbv:U729_405

4. Succinyl-Coa:2,3,4,5-Tetrahydropyridine-2,6-Dicarboxylate N-Succinyltransferase (rxn03031_c), EC 2.3.1.117
   tetrahydrodipicolinate + H2O + Succinyl-CoA <-> N-Succinyl-L-2-amino-6-oxopimelate + CoA  (cytosol)
   Genes: cbv:U729_2917

5. N-Succinyl-LL-2,6-diaminoheptanedioate amidohydrolase (rxn01973_c), EC 3.5.1.18
   N-Succinyl-L-2,6-diaminopimelate + H2O <-> Succinate + LL-2,6-Diaminopimelate  (cytosol)
   Genes: gtn:GTNG_0290 or lacy:A4V08_35160 or psor:RSJ16_12075

6. DAPE (rxn27789_c), EC 5.1.1.7
   LL-2,6-Diaminopimelate <-> meso-2,6-Diaminopimelate  (cytosol)
   Genes: cbv:U729_2639

7. Udp-N-Acetylmuramoyl-L-Alanyl-D-Glutamate:(L)-Meso-2,6-Diaminoheptanedioate Gamma-Ligase (Adp-Forming) (rxn02011_c), EC 6.3.2.13
   UDP-N-acetylmuramoyl-L-alanyl-D-glutamate + ATP + meso-2,6-Diaminopimelate -> UDP-N-acetylmuramoyl-L-alanyl-D-gamma-glutamyl-meso-2-6-diaminopimelate + ADP + Phosphate + H+  (cytosol)
   Genes: mrm:A7982_03229 or cbv:U729_2872

8. UDP-N-acetylmuramoyl-L-alanyl-D-glutamyl-meso-2,6-diaminopimeloyl-D-alanyl-D-alanine synthetase (rxn13914_c), EC 6.3.2.10, 6.3.2.15
   Ala-Ala + UDP-N-acetylmuramoyl-L-alanyl-D-gamma-glutamyl-meso-2-6-diaminopimelate + ATP <-> UDP-N-acetylmuramoyl-L-alanyl-D-glutamyl-6-carboxy-L-lysyl-D-alanyl- D-alanine + ADP + Phosphate + H+  (cytosol)
   Genes: halk:CUU95_12670 or dsf:UWK_01734 or cbv:U729_2871 or hmo:HM1_1592 or slac:SKTS_14590

9. meso-2,6-diaminoheptanedioate:NADP+ oxidoreductase (deaminating) (rxn01991_c), EC 1.4.1.16
   H2O + NADP + meso-2,6-Diaminopimelate <-> L-2-Amino-6-oxopimelate + NADPH + NH3 + H+  (cytosol)
   Genes: cbv:U729_1583

10. DAP-decarboxylase (rxn27788_c), EC 4.1.1.20
   H+ + meso-2,6-Diaminopimelate -> CO2 + L-Lysine  (cytosol)
   Genes: caer:CSV91_01285 or cbv:U729_606

11. Homocitrate Synthase (rxn30391_c), EC 2.3.3.14, 4.1.3.21
   H2O + Acetyl-CoA + 2-Oxoglutarate -> Homocitrate + CoA + H+  (cytosol)
   Genes: cbv:U729_1236

12. (S)-2,3,4,5-tetrahydropyridine-2,6-dicarboxylate:NAD(P)+ oxidoreductase (rxn27816_c), EC 1.3.1.26
   NAD + tetrahydrodipicolinate <-> Dihydrodipicolinate + NADH + H+  (cytosol)
   Genes: cbv:U729_2910

13. (S)-2,3,4,5-tetrahydropyridine-2,6-dicarboxylate:NAD(P)+ oxidoreductase (rxn27815_c), EC 1.3.1.26
   NADP + tetrahydrodipicolinate <-> NADPH + H+ + Dihydrodipicolinate  (cytosol)
   Genes: cbv:U729_2910